One subsystem of Alistipes shahii WAL 8301 (Venkateshwaran-32/microbiome_butyrate_production_research-), a genome-scale metabolic model of Alistipes shahii WAL 8301: 7 reactions and 7 genes.

1. N-acetylglutamate synthase, EC 2.3.1.1
   Acetyl-CoA + L-glutamate(1-) → N-acetyl-L-glutamate(2-) + Coenzyme A + proton  (cytoplasm)
   Genes: 717959.3.peg.212

2. Acetylornithine deacetylase, reversible, EC 3.5.1.14, 3.5.1.16
   N(2)-acetyl-L-ornithine + Water ⇌ acetate + Ornithine  (cytoplasm)
   Genes: g.3099.peg.1462 or g.3099.peg.808

3. L Citrulline N5 carbamoyldihydrolase
   L-citrulline + Water + 2 proton ⇌ carbon dioxide + Ammonium + Ornithine  (cytoplasm)
   Genes: g.3099.peg.2463

4. Ornithine Decarboxylase, EC 4.1.1.17
   proton + Ornithine → carbon dioxide + Putrescine  (cytoplasm)
   Genes: g.3099.peg.1948
   KEGG R00670

5. N-acetyl-g-glutamyl-phosphate reductase, EC 1.2.1.38
   2-acetamido-5-oxopentanoate + Nicotinamide adenine dinucleotide phosphate + hydrogenphosphate ⇌ N-acetyl-L-gamma-glutamyl phosphate(3-) + proton + Nicotinamide adenine dinucleotide phosphate - reduced  (cytoplasm)
   Genes: 717959.3.peg.210

6. L-Glutamate 5-Semialdehyde Dehydratase (Spontaneous)
   L-Glutamate 5-semialdehyde → 1-Pyrroline-5-carboxylate + Water + proton  (cytoplasm)
   Genes: unknown gene
   KEGG R03314

7. 2-Oxoglutaramate Amidohydrolase, EC 3.5.1.111, 3.5.1.3
   2-oxoglutaramate + Water → 2-Oxoglutarate + Ammonium  (cytoplasm)
   Genes: g.3099.peg.1578
   KEGG R00269

Subsystem: Urea cycle